29380.14 (emmamglass/ProbioticsAndWomensHealth): Purine metabolism
Organism: Staphylococcus caprae
82 reactions and 81 genes.
The model file names no subsystems; reactions are grouped by the subsystem or pathway that their identifiers have in BiGG, VMH, KEGG or MetaCyc, so a group may be only a fragment of its pathway.
Identifiers like salo:EF888_12865 are KEGG genes, often of other species, which seem to stand in for this genome's matching genes.

1. APS:ATP adenylyltransferase, EC 2.7.7.53
   ATP + APS -> Sulfate + AppppA + H+  (cytosol)
   Genes: salo:EF888_12865 or cef:CE0265

2. Bis(5'-Nucleosyl)-Tetraphosphatase (Symmetrical), EC 3.6.1.41
   H2O + AppppA <-> 2 ADP  (cytosol)
   Genes: nba:CUN60_09960

3. ADP:ATP adenylyltransferase, EC 2.7.7.53
   ADP + ATP -> Phosphate + H+ + AppppA  (cytosol)
   Genes: salo:EF888_12865 or cef:CE0265

4. Sulfate Adenylyltransferase, EC 2.7.7.4
   PPi + APS -> ATP + Sulfate  (cytosol)
   Genes: pmob:HG718_01310 or aoz:HUE56_19560 or bsym:CIT39_26695 or aeh:Mlg_1260 or aol:S58_11700 or pgz:C2E15_16770 or scar:DWB96_01570

5. Adenylylsulfate Kinase, EC 2.7.1.25
   ATP + APS <-> 3-phosphoadenylylsulfate + ADP + H+  (cytosol)
   Genes: pmob:HG718_01310 or aoz:HUE56_19560 or bsym:CIT39_26695 or aol:S58_11700 or scar:DWB96_01575

6. Glutamine Ribosylpyrophosphate 5-Phosphate Amidotransferase, EC 2.4.2.14
   L-Glutamine + PRPP + H2O -> L-Glutamate + 5-Phosphoribosylamine + PPi + H+  (cytosol)
   Genes: scar:DWB96_09335

7. Phosphoribosylglycinamide Synthetase, EC 6.3.4.13
   ATP + Glycine + 5-Phosphoribosylamine -> GAR + ADP + Phosphate + H+  (cytosol)
   Genes: scar:DWB96_09315

8. Phosphoribosylglycinamide Formyltransferase, EC 2.1.2.2
   10-Formyltetrahydrofolate + GAR <-> H+ + Tetrahydrofolate + N-Formyl-GAR  (cytosol)
   Genes: scar:DWB96_09325

9. 10-Formyltetrahydrofolate:5'-phosphoribosyl-5-amino-4-, EC 2.1.2.3
   10-Formyltetrahydrofolate + AICAR <-> FAICAR + Tetrahydrofolate  (cytosol)
   Genes: scar:DWB96_09320

10. IMP 1,2-hydrolase (decyclizing), EC 2.1.2.3, 3.5.4.10
   FAICAR -> H2O + IMP  (cytosol)
   Genes: scar:DWB96_09320

11. 5'-AMP nucleotidase, EC 3.1.3.5, 3.1.3.99
   IMP + H2O <-> Phosphate + Inosine  (cytosol)
   Genes: sdp:NCTC12225_02140 or chry:CEY12_02505 or scar:DWB96_11760 or vpn:A21D_00711 or nmk:CHR53_23625

12. Inosinase, EC 3.2.2.1, 3.2.2.2
   H2O + Inosine <-> HYXN + beta-D-Ribofuranose  (cytosol)
   Genes: scar:DWB96_03335 or ppe:PEPE_0161

13. Inosine:Phosphate Alpha-D-Ribosyltransferase, EC 2.4.2.1, 2.4.2.15
   HYXN + Ribose 1-phosphate -> Inosine + Phosphate  (cytosol)
   Genes: scar:DWB96_03975

14. Deoxyinosine:orthophosphate ribosyltransferase, EC 2.4.2.1, 2.4.2.4
   HYXN + deoxyribose-1-phosphate -> Deoxyinosine + Phosphate  (cytosol)
   Genes: scar:DWB96_03975

15. Hypoxanthine Phosphoribosyltransferase, EC 2.4.2.8
   PRPP + HYXN -> PPi + H+ + IMP  (cytosol)
   Genes: scar:DWB96_12105

16. IMP dehydrogenase, EC 1.1.1.205
   H2O + NAD + IMP <-> NADH + H+ + XMP  (cytosol)
   Genes: mok:Metok_0839 or scar:DWB96_12510

17. Xanthosine 5'-Phosphate Phosphohydrolase, EC 3.1.3.5
   XMP + H2O -> Phosphate + Xanthosine  (cytosol)
   Genes: sdp:NCTC12225_02140 or chry:CEY12_02505 or scar:DWB96_11760 or vpn:A21D_00711 or nmk:CHR53_23625

18. RXN0-363, EC 3.2.2.1, 3.2.2.8
   H2O + Xanthosine <-> D-Ribose + XAN  (cytosol)
   Genes: scar:DWB96_03335 or ppe:PEPE_0161

19. Xanthosine:Orthophosphate Ribosyltransferase, EC 2.4.2.-, 2.4.2.1
   XAN + Ribose 1-phosphate -> Xanthosine + Phosphate  (cytosol)
   Genes: scar:DWB96_03975

20. Xmp:Pyrophosphate Phosphoribosyltransferase, EC 2.4.2.22, 2.4.2.8
   PRPP + XAN -> PPi + H+ + XMP  (cytosol)
   Genes: scar:DWB96_12520 or scar:DWB96_12105 or thl:TEH_15350

21. Gmp Synthetase, EC 6.3.4.1, 6.3.5.2
   ATP + NH3 + XMP -> PPi + AMP + 3 H+ + GMP  (cytosol)
   Genes: scar:DWB96_12505 or lsz:JCM16776_0247

22. 5'-AMP nucleotidase, EC 3.1.3.5
   GMP + H2O <-> Phosphate + Guanosine  (cytosol)
   Genes: sdp:NCTC12225_02140 or chry:CEY12_02505 or scar:DWB96_11760 or vpn:A21D_00711 or nmk:CHR53_23625

23. Guanosine ribohydrolase, EC 3.2.2.1
   H2O + Guanosine <-> Guanine + beta-D-Ribofuranose  (cytosol)
   Genes: scar:DWB96_03335 or ppe:PEPE_0161

24. Deoxyguanosine:orthophosphate ribosyltransferase, EC 2.4.2.1, 2.4.2.4
   Guanine + deoxyribose-1-phosphate -> Deoxyguanosine + Phosphate  (cytosol)
   Genes: scar:DWB96_03975

25. ATP:deoxyguanosine 5'-phosphotransferase, EC 2.7.1.113
   ATP + Deoxyguanosine <-> ADP + H+ + dGMP  (cytosol)
   Genes: scar:DWB96_11725

26. 2'-Deoxyguanosine 5'-monophosphate phosphohydrolase, EC 3.1.3.5
   dGMP + H2O -> Phosphate + Deoxyguanosine  (cytosol)
   Genes: sdp:NCTC12225_02140 or chry:CEY12_02505 or msq:BKP64_14525 or scar:DWB96_11760 or vpn:A21D_00711 or nmk:CHR53_23625

27. Dgmp Phosphotransferase, EC 2.7.4.12, 2.7.4.8
   ATP + H+ + dGMP <-> dGDP + ADP  (cytosol)
   Genes: scar:DWB96_08355

28. Dgdp Phosphotransferase, EC 2.7.4.6
   ATP + dGDP <-> ADP + dGTP  (cytosol)
   Genes: scar:DWB96_06940

29. 2'-Deoxyguanosine 5'-triphosphate diphosphohydrolase, EC 3.6.1.-, 3.6.1.19
   dGTP + H2O -> PPi + 2 H+ + dGMP  (cytosol)
   Genes: scar:DWB96_08880 or ntr:B0W44_04475

30. dATP:pyruvate O2-phosphotransferase, EC 2.7.1.40
   Phosphoenolpyruvate + H+ + dGDP <-> Pyruvate + dGTP  (cytosol)
   Genes: scar:DWB96_05905

31. GTP:pyruvate 2-O-phosphotransferase, EC 2.7.1.40
   GDP + Phosphoenolpyruvate + H+ <-> Pyruvate + GTP  (cytosol)
   Genes: scar:DWB96_05905

32. dATP:pyruvate 2-O-phosphotransferase, EC 2.7.1.40
   Phosphoenolpyruvate + H+ + dADP <-> Pyruvate + dATP  (cytosol)
   Genes: scar:DWB96_05905

33. Dadp Phosphotransferase, EC 2.7.4.6
   dADP + ATP <-> dATP + ADP  (cytosol)
   Genes: scar:DWB96_06940

34. 2'-Deoxyguanosine 5'-diphosphate:oxidized-thioredoxin, EC 1.17.4.1
   GDP + trdrd <-> H2O + dGDP + trdox  (cytosol)
   Genes: scar:DWB96_10570 or scar:DWB96_10575 or pzi:CWO85_01355

35. 2'-Deoxyadenosine 5'-diphosphate:oxidized-thioredoxin, EC 1.17.4.1
   ADP + trdrd <-> H2O + dADP + trdox  (cytosol)
   Genes: scar:DWB96_10570 or scar:DWB96_10575 or pzi:CWO85_01355

36. Atp:Damp Phosphotransferase, EC 2.7.4.11, 2.7.4.3
   ATP + H+ + dAMP <-> ADP + dADP  (cytosol)
   Genes: scar:DWB96_03600

37. Purine Nucleoside Phosphorylase, EC 2.4.2.1, 2.4.2.15
   Guanine + Ribose 1-phosphate -> Guanosine + Phosphate  (cytosol)
   Genes: scar:DWB96_03975

38. Diphosphate 5-Phospho-Alpha-D-Ribosyltransferase, EC 2.4.2.22, 2.4.2.7, 2.4.2.8
   PRPP + Guanine -> PPi + H+ + GMP  (cytosol)
   Genes: scar:DWB96_12520 or scar:DWB96_06160 or syf:Synpcc7942_2454 or scar:DWB96_12105 or thl:TEH_15350

39. Guanylate Kinase, EC 2.7.4.8
   ATP + H+ + GMP <-> GDP + ADP  (cytosol)
   Genes: scar:DWB96_08355

40. Inosine-5'-Phosphate:Nadp+ Oxidoreductase (Aminating), EC 1.6.6.8, 1.7.1.7
   NADPH + 2 H+ + GMP -> NADP + NH3 + IMP  (cytosol)
   Genes: scar:DWB96_07685

41. ADENYLOSUCCINATE-SYNTHASE-RXN, EC 6.3.4.4
   GTP + L-Aspartate + IMP -> Adenylosuccinate + Phosphate + GDP + 2 H+  (cytosol)
   Genes: scar:DWB96_00085

42. 6-N-(1,2-dicarboxyethyl)AMP AMP-lyase, EC 4.3.2.2
   Adenylosuccinate <-> AMP + Fumarate  (cytosol)
   Genes: scar:DWB96_04765

43. 6-N-(1,2-Dicarboxyethyl)Amp Amp-Lyase, EC 4.3.2.2
   SAICAR <-> AICAR + Fumarate  (cytosol)
   Genes: scar:DWB96_04765

44. N-Ribosyladenine Ribohydrolase, EC 3.2.2.1, 3.2.2.7
   H2O + Adenosine <-> Adenine + beta-D-Ribofuranose  (cytosol)
   Genes: scar:DWB96_03335 or ppe:PEPE_0161

45. Purine Nucleoside Phosphorylase, EC 2.4.2.1
   Adenosine + Phosphate <-> Adenine + Ribose 1-phosphate  (cytosol)
   Genes: scar:DWB96_03975

46. Deoxyadenosine:orthophosphate ribosyltransferase, EC 2.4.2.1
   Adenine + deoxyribose-1-phosphate -> Deoxyadenosine + Phosphate  (cytosol)
   Genes: scar:DWB96_03975

47. ATP:deoxyadenosine 5'-phosphotransferase, EC 2.7.1.76
   ATP + Deoxyadenosine <-> ADP + H+ + dAMP  (cytosol)
   Genes: scar:DWB96_11730

48. 2'-Deoxyadenosine 5'-monophosphate phosphohydrolase, EC 3.1.3.5
   dAMP + H2O -> Phosphate + Deoxyadenosine  (cytosol)
   Genes: sdp:NCTC12225_02140 or chry:CEY12_02505 or msq:BKP64_14525 or scar:DWB96_11760 or vpn:A21D_00711 or nmk:CHR53_23625

49. ADENPRIBOSYLTRAN-RXN, EC 2.4.2.7, 2.4.2.8
   PRPP + Adenine -> PPi + AMP + H+  (cytosol)
   Genes: scar:DWB96_06160 or syf:Synpcc7942_2454 or scar:DWB96_12105

50. GMP synthase, EC 6.3.5.2
   H2O + ATP + L-Glutamine + XMP -> PPi + AMP + L-Glutamate + 3 H+ + GMP  (cytosol)
   Genes: scar:DWB96_12505 or lsz:JCM16776_0247

51. Phosphoribosylformylglycinamidine Synthase, EC 6.3.5.3
   N-Formyl-GAR + H2O + ATP + L-Glutamine -> 5'-Phosphoribosylformylglycinamidine + ADP + Phosphate + L-Glutamate + H+  (cytosol)
   Genes: tnr:Thena_1233

52. Phosphoribosylformylglycinamidine Cyclo-Ligase, EC 6.3.3.1
   ATP + 5'-Phosphoribosylformylglycinamidine <-> AIR + ADP + Phosphate + H+  (cytosol)
   Genes: clt:CM240_2724 or scar:DWB96_09330

53. 5-Amino-1-(5-Phospho-D-Ribosyl)Imidazole:Carbon-Dioxide Ligase (Adp-Forming), EC 6.3.4.18
   ATP + H2CO3 + AIR -> 5-phosphoribosyl-5-carboxyaminoimidazole + ADP + Phosphate + 2 H+  (cytosol)
   Genes: scar:DWB96_09360

54. Urate,Nadh:Oxygen Oxidoreductase (5-Hydroxyisourate Forming), EC 1.14.13.113
   O2 + Urate + NADH + H+ -> 5-Hydroxyisourate + H2O + NAD  (cytosol)
   Genes: rst:ATY39_11355 or kgy:EHF36_08190

55. Adenylate Cyclase, Nucleus, EC 4.6.1.1
   ATP -> cAMP + PPi + H+  (cytosol)
   Genes: lfs:HFV01_24045 or sok:D0B54_20820 or fre:Franean1_6440 or ter:Tery_3412 or aba:Acid345_2395 or lbo:LBWT_16550 or pser:ABRG53_f005

56. Adenosine 3',5'-Phosphate 5'-Nucleotidohydrolase, Nucleus, EC 3.1.4.17, 3.1.4.53
   H2O + cAMP -> AMP + H+  (cytosol)
   Genes: ccoh:SAMEA4530647_0482 or moi:MOVS_01875

57. Guanylate Cyclase, Nucleus, EC 4.6.1.1, 4.6.1.2
   GTP -> cGMP + PPi + H+  (cytosol)
   Genes: lfs:HFV01_24045 or sok:D0B54_20820 or fre:Franean1_6440 or ter:Tery_3412 or aba:Acid345_2395 or lbo:LBWT_16550 or pser:ABRG53_f005

58. 5'-Nucleotidase, EC 3.1.3.5
   H2O + AMP -> Phosphate + Adenosine  (cytosol)
   Genes: sdp:NCTC12225_02140 or chry:CEY12_02505 or scar:DWB96_11760 or vpn:A21D_00711 or nmk:CHR53_23625

59. ADENOSINE-KINASE-RXN, EC 2.7.1.20, 2.7.1.74
   ATP + Adenosine -> ADP + AMP + H+  (cytosol)
   Genes: scar:DWB96_11730

60. XTP pyrophosphohydrolase, EC 3.6.1.-, 3.6.1.19, 3.6.1.66
   XTP + H2O -> PPi + 2 H+ + XMP  (cytosol)
   Genes: scar:DWB96_08880 or ntr:B0W44_04475

61. GTP diphosphohydrolase (diphosphate-forming), EC 3.6.1.19, 3.6.1.8
   H2O + GTP -> PPi + 2 H+ + GMP  (cytosol)
   Genes: scar:DWB96_08880 or cug:C1N91_03625 or ntr:B0W44_04475

62. Adp-Ribose Pyrophosphatase, EC 3.6.1.-, 3.6.1.13, 3.6.1.21
   ADPribose + H2O -> AMP + 2 H+ + ribose-5-phosphate  (cytosol)
   Genes: scar:DWB96_06820 or thq:T2812B_08110

63. ATP:carbamate phosphotransferase, EC 2.7.2.2
   ADP + 2 H+ + Carbamoylphosphate -> ATP + CO2 + NH3  (cytosol)
   Genes: scar:DWB96_01305 or scar:DWB96_00515

64. 2',3'-Cyclic GMP 3'-nucleotidohydrolase, EC 3.1.4.16
   2',3'-Cyclic GMP + H2O <-> Gp + H+  (cytosol)
   Genes: skl:C7J89_10895 or scar:DWB96_00940 or vpn:A21D_00711 or nmk:CHR53_23625

65. 3'-nucleotidase (GMP), EC 3.1.3.6
   H2O + Gp -> Phosphate + Guanosine  (cytosol)
   Genes: skl:C7J89_10895 or scar:DWB96_00940 or vpn:A21D_00711 or nmk:CHR53_23625

66. 2',3'-Cyclic AMP 3'-nucleotidohydrolase, EC 3.1.4.16
   2',3'-Cyclic AMP + H2O <-> 3'-AMP + H+  (cytosol)
   Genes: skl:C7J89_10895 or scar:DWB96_00940 or vpn:A21D_00711 or nmk:CHR53_23625

67. 3'-Adenosine monophosphate phosphohydrolase, EC 3.1.3.6
   H2O + 3'-AMP -> Phosphate + Adenosine  (cytosol)
   Genes: skl:C7J89_10895 or scar:DWB96_00940 or vpn:A21D_00711 or nmk:CHR53_23625

68. 3.6.4.9-RXN, EC 3.6.1.15, 3.6.1.3, 3.6.1.5
   H2O + ATP -> ADP + Phosphate + H+  (cytosol)
   Genes: scar:DWB96_01965 or aoc:Aocu_03480 or cug:C1N91_03625 or aaxa:NCTC10138_00241 or aft:BBF96_01750

69. ATP Pyrophosphatase, EC 3.6.1.8
   H2O + ATP -> PPi + AMP + 2 H+  (cytosol)
   Genes: cug:C1N91_03625

70. Phosphoribosylaminoimidazole-Succinocarboxamide Synthetase, EC 6.3.2.6
   5'-Phosphoribosyl-4-carboxy-5-aminoimidazole + ATP + L-Aspartate -> ADP + Phosphate + 2 H+ + SAICAR  (cytosol)
   Genes: scar:DWB96_09355

71. Gtp Diphosphokinase, EC 2.7.6.5
   ATP + GTP <-> AMP + 2 H+ + Guanosine 5'-triphosphate,3'-diphosphate  (cytosol)
   Genes: tphg:FUT81_11210 or scar:DWB96_06165 or scar:DWB96_02325 or scar:DWB96_09615

72. Guanosine-5'-Triphosphate,3'-Diphosphate Pyrophosphatase, EC 3.6.1.11, 3.6.1.40
   Guanosine 5'-triphosphate,3'-diphosphate + H2O -> Guanosine 3',5'-bis(diphosphate) + Phosphate + H+  (cytosol)
   Genes: tav:G4V39_10830 or scar:DWB96_02395

73. Guanosine-3',5'-bis(diphosphate) 3'-pyrophosphohydrolase, EC 3.1.7.2
   H2O + Guanosine 3',5'-bis(diphosphate) -> PPi + GDP  (cytosol)
   Genes: scar:DWB96_06165

74. ATP:IDP phosphotransferase, EC 2.7.4.6
   ATP + IDP <-> ADP + ITP  (cytosol)
   Genes: scar:DWB96_06940

75. Inosine 5'-triphosphate pyrophosphohydrolase, EC 3.6.1.-, 3.6.1.19, 3.6.1.8
   ITP + H2O -> PPi + 2 H+ + IMP  (cytosol)
   Genes: scar:DWB96_08880 or cug:C1N91_03625 or ntr:B0W44_04475

76. ATP:ADP phosphatransferase
   ->
   Genes: scar:DWB96_06940 Closed in the default model.

77. Gdp Phosphotransferase, EC 2.7.4.6
   ATP + GDP <-> ADP + GTP  (cytosol)
   Genes: scar:DWB96_06940

78. Atp:Didp Phosphotransferase, EC 2.7.4.6
   dIDP + ATP <-> dITP + ADP  (cytosol)
   Genes: scar:DWB96_06940

79. 2'-Deoxyinosine-5'-triphosphate pyrophosphohydrolase, EC 3.6.1.-, 3.6.1.19
   dITP + H2O -> dIMP + PPi + 2 H+  (cytosol)
   Genes: scar:DWB96_08880 or ntr:B0W44_04475

80. 1-(5'-Phosphoribosyl)-5-Amino-4-Imidazolecarboxamide:Pyrophosphate Phosphoribosyltransferase, EC 2.4.2.7
   5-Amino-4-imidazolecarboxyamide + PRPP -> AICAR + PPi + H+  (cytosol)
   Genes: scar:DWB96_06160 or syf:Synpcc7942_2454

81. 5-carboxyamino-1-(5-phospho-D-ribosyl)imidazole carboxymutase, EC 5.4.99.18
   5'-Phosphoribosyl-4-carboxy-5-aminoimidazole -> H+ + 5-phosphoribosyl-5-carboxyaminoimidazole  (cytosol)
   Genes: scar:DWB96_09365

82. Adenylokinase, EC 2.7.4.3
   ATP + AMP + H+ <-> 2 ADP  (cytosol)
   Genes: scar:DWB96_03600